One subsystem of KBase model GCF_000020165.1, a genome-scale metabolic model of Clostridium botulinum B str. Eklund 17B (NRP): 64 reactions and 47 genes.
The model file names no subsystems; reactions are grouped by the subsystem or pathway that their identifiers have in BiGG, VMH, KEGG or MetaCyc, so a group may be only a fragment of its pathway.

- ATP + CMP + H+ ⇌ ADP + CDP in the cytosol. ATP:CMP phosphotransferase (EC 2.7.4.14, 2.7.4.25), encoded by CLL_RS26300.
- CDP + trdrd → H2O + dCDP + trdox in the cytosol. 2'-Deoxycytidine diphosphate:oxidized-thioredoxin 2'-oxidoreductase (EC 1.17.4.1), encoded by CLL_RS18980 or CLL_RS18975.
- ATP + dCDP ⇌ ADP + dCTP in the cytosol. ATP:dCDP phosphotransferase (EC 2.7.4.6), encoded by CLL_RS22385.
- dCTP + Cytidine ⇌ CMP + H+ + dCDP in the cytosol. dCTP:cytidine 5'-phosphotransferase (EC 2.7.1.48), encoded by CLL_RS22700.
- ATP + H+ + dCMP ⇌ ADP + dCDP in the cytosol. ATP:dCMP phosphotransferase (EC 2.7.4.14, 2.7.4.25), encoded by CLL_RS26300.
- Uridine + dCTP ⇌ H+ + UMP + dCDP in the cytosol. dCTP:uridine 5'-phosphotransferase (EC 2.7.1.48), encoded by CLL_RS22700.
- dATP + Uridine ⇌ H+ + UMP + dADP in the cytosol. dATP:uridine 5'-phosphotransferase (EC 2.7.1.48), encoded by CLL_RS22700.
- Uridine + TTP ⇌ H+ + UMP + dTDP in the cytosol. dTTP:uridine 5'-phosphotransferase (EC 2.7.1.48), encoded by CLL_RS22700.
- H2O + UMP → Phosphate + Uridine in the cytosol. Uridine 5'-monophosphate phosphohydrolase (EC 3.1.3.5), encoded by CLL_RS26465 and CLL_RS31265 and CLL_RS25535.
- UTP + Uridine ⇌ UDP + H+ + UMP in the cytosol. UTP:uridine 5'-phosphotransferase (EC 2.7.1.48), encoded by CLL_RS22700.
- dGTP + Uridine ⇌ H+ + UMP + dGDP in the cytosol. dGTP:uridine 5'-phosphotransferase (EC 2.7.1.48), encoded by CLL_RS22700.
- GTP + Uridine ⇌ GDP + H+ + UMP in the cytosol. GTP:uridine 5'-phosphotransferase (EC 2.7.1.48), encoded by CLL_RS22700 or CLL_RS32490.
- ATP + Uridine ⇌ ADP + H+ + UMP in the cytosol. ATP:uridine 5'-phosphotransferase (EC 2.7.1.48), encoded by CLL_RS22700 or CLL_RS32490.
- Uridine + dUTP ⇌ H+ + UMP + dUDP in the cytosol. dUTP:uridine 5'-phosphotransferase (EC 2.7.1.48), encoded by CLL_RS22700.
- ITP + Uridine ⇌ H+ + IDP + UMP in the cytosol. ITP:uridine 5'-phosphotransferase (EC 2.7.1.48), encoded by CLL_RS22700 or CLL_RS32490.
- ITP + Cytidine ⇌ CMP + H+ + IDP in the cytosol. ITP:cytidine 5'-phosphotransferase (EC 2.7.1.48), encoded by CLL_RS26300.
- ATP + H+ + UMP → ADP + UDP in the cytosol. ATP:UMP phosphotransferase (EC 2.7.4.14, 2.7.4.22, 2.7.4.4), no gene assigned.
- dUTP + Cytidine ⇌ CMP + H+ + dUDP in the cytosol. dUTP:cytidine 5'-phosphotransferase (EC 2.7.1.48), encoded by CLL_RS22700.
- ATP + dUDP ⇌ ADP + dUTP in the cytosol. ATP:dUDP phosphotransferase (EC 2.7.4.6), encoded by CLL_RS22385.
- H2O + dUTP → PPi + 2 H+ + dUMP in the cytosol. dUTP nucleotidohydrolase (EC 3.6.1.19, 3.6.1.23), encoded by CLL_RS21275.
- ATP + Deoxyuridine ⇌ ADP + H+ + dUMP in the cytosol. ATP:deoxyuridine 5'-phosphotransferase (EC 2.7.1.21), encoded by CLL_RS19925.
- H2O + dUMP → Phosphate + Deoxyuridine in the cytosol. 2'-Deoxyuridine 5'-monophosphate phosphohydrolase (EC 3.1.3.5), encoded by (CLL_RS25535 and CLL_RS31265 and CLL_RS26465) or CLL_RS31930.
- Phosphate + Deoxyuridine ⇌ Uracil + deoxyribose-1-phosphate in the cytosol. deoxyuridine:orthophosphate 2-deoxy-D-ribosyltransferase (EC 2.4.2.1, 2.4.2.23, 2.4.2.3), encoded by (CLL_RS25255 and CLL_RS31810 and CLL_RS25810) or CLL_RS21145.
- Uracil + ribose-5-phosphate → H2O + Pseudouridine 5'-phosphate in the cytosol. uracil hydro-lyase (adding D-ribose 5-phosphate;pseudouridine-5'-phosphate-forming) (EC 3.2.-.-, 4.2.1.70), encoded by (CLL_RS23780 and CLL_RS18915) or (CLL_RS25685 and CLL_RS33520 and CLL_RS19565 and CLL_RS31340 and CLL_RS29290).
- Uracil + PRPP → PPi + H+ + UMP in the cytosol. UMP:diphosphate phospho-alpha-D-ribosyltransferase (EC 2.4.2.9), encoded by CLL_RS19960 and CLL_RS29285.
- Phosphate + Uridine ⇌ Uracil + Ribose 1-phosphate in the cytosol. Uridine:phosphate alpha-D-ribosyltransferase (EC 2.4.2.2, 2.4.2.3), encoded by CLL_RS21145 or CLL_RS25230.
- NADP + Hydrouracil ⇌ NADPH + H+ + Uracil in the cytosol. 5,6-Dihydrouracil:NADP+ oxidoreductase (EC 1.3.1.2), encoded by CLL_RS28725.
- Phosphate + Cytidine ⇌ Cytosine + Ribose 1-phosphate in the cytosol. Cytidine:orthophosphate alpha-D-ribosyltransferase (EC 2.4.2.2), encoded by CLL_RS21145.
- 5-10-Methylenetetrahydrofolate + dUMP → dTMP + Dihydrofolate in the cytosol. 5,10-Methylenetetrahydrofolate:dUMP C-methyltransferase (EC 2.1.1.45), encoded by CLL_RS35210 and CLL_RS34140.
- H2O + dTMP → Phosphate + Thymidine in the cytosol. Thymidylate 5'-phosphohydrolase (EC 3.1.3.35, 3.1.3.5), encoded by CLL_RS25535 and CLL_RS31265 and CLL_RS26465.
- ATP + Thymidine ⇌ ADP + H+ + dTMP in the cytosol. ATP:thymidine 5'-phosphotransferase (EC 2.7.1.21), encoded by CLL_RS19925.
- ATP + H+ + dTMP ⇌ ADP + dTDP in the cytosol. ATP:dTMP phosphotransferase (EC 2.7.4.12, 2.7.4.13, 2.7.4.9), encoded by CLL_RS18545.
- TTP + Cytidine ⇌ CMP + H+ + dTDP in the cytosol. dTTP:cytidine 5'-phosphotransferase (EC 2.7.1.48), encoded by CLL_RS22700.
- ATP + dTDP ⇌ ADP + TTP in the cytosol. ATP:dTDP phosphotransferase (EC 2.7.4.6), encoded by CLL_RS22385.
- dGTP + Cytidine ⇌ CMP + H+ + dGDP in the cytosol. dGTP:cytidine 5'-phosphotransferase (EC 2.7.1.48), encoded by CLL_RS22700.
- dATP + Cytidine ⇌ CMP + H+ + dADP in the cytosol. dATP:cytidine 5'-phosphotransferase (EC 2.7.1.48), encoded by CLL_RS22700.
- H2O + H+ + dCTP → NH3 + dUTP in the cytosol. dCTP aminohydrolase (EC 3.5.4.13), encoded by CLL_RS30305.
- NADPH + H+ + trdox ⇌ NADP + trdrd in the cytosol. NADPH:oxidized-thioredoxin oxidoreductase (EC 1.6.4.5, 1.8.1.9), encoded by CLL_RS32970 and CLL_RS29775 and CLL_RS18595.
- CTP + trdrd → H2O + dCTP + trdox in the cytosol. 2'-Deoxyuridine 5'-triphosphate:oxydized-thioredoxin 2'-oxidoreductase (EC 1.17.4.2), encoded by CLL_RS18200.
- UTP + trdrd → H2O + dUTP + trdox in the cytosol. 2'-Deoxyuridine 5'-triphosphate:oxydized-thioredoxin 2'-oxidoreductase (EC 1.17.4.2), encoded by CLL_RS18200.
- UDP + trdrd → H2O + dUDP + trdox in the cytosol. 2'-Deoxyuridine 5'-diphosphate:oxidized-thioredoxin 2'-oxidoreductase (EC 1.17.4.1), encoded by CLL_RS18980 or CLL_RS18975.
- ATP + CDP ⇌ ADP + CTP in the cytosol. ATP:CDP phosphotransferase (EC 2.7.4.6), encoded by CLL_RS22385.
- ATP + NH3 + UTP ⇌ ADP + Phosphate + CTP + 2 H+ in the cytosol. UTP:ammonia ligase(ADP-forming) (EC 6.3.4.2), encoded by CLL_RS19905.
- H2O + CTP + H+ → NH3 + UTP in the cytosol. CTP aminohydrolase (EC 3.5.4.13), encoded by CLL_RS30305.
- H2O + ATP + L-Glutamine + UTP → ADP + Phosphate + L-Glutamate + CTP + 2 H+ in the cytosol. UTP:L-glutamine amido-ligase (ADP-forming) (EC 6.3.4.2), encoded by CLL_RS19905.
- UTP + Cytidine ⇌ UDP + CMP + H+ in the cytosol. UTP:cytidine 5'-phosphotransferase (EC 2.7.1.48), encoded by CLL_RS22700 or CLL_RS32490.
- ATP + UDP ⇌ ADP + UTP in the cytosol. ATP:UDP phosphotransferase (EC 2.7.4.6), encoded by CLL_RS22385.
- H2O + dCMP → Phosphate + Deoxycytidine in the cytosol. 2'-Deoxycytidine 5'-monophosphate phosphohydrolase (EC 3.1.3.-, 3.1.3.5), encoded by CLL_RS25535 and CLL_RS31265 and CLL_RS26465.
- H2O + H+ + Deoxycytidine → NH3 + Deoxyuridine in the cytosol. Deoxycytidine aminohydrolase (EC 3.5.4.14, 3.5.4.5), encoded by CLL_RS31815.
- H2O + H+ + dCMP → NH3 + dUMP in the cytosol. dCMP aminohydrolase (EC 3.5.4.12), encoded by CLL_RS19965.
- H2O + S-Dihydroorotate ⇌ H+ + N-Carbamoyl-L-aspartate in the cytosol. (S)-Dihydroorotate amidohydrolase (EC 3.5.2.3), encoded by CLL_RS29985.
- H2O + 2',3'-Cyclic CMP → H+ + 3'-CMP in the cytosol. 2',3'-Cyclic CMP 3'-nucleotidohydrolase (EC 3.1.4.16), encoded by CLL_RS18030.
- H2O + CMP → Phosphate + Cytidine in the cytosol. Cytidine-5'-monophosphate phosphohydrolase (EC 3.1.3.5, 3.1.3.91), encoded by CLL_RS26465 and CLL_RS31265 and CLL_RS25535.
- GTP + Cytidine ⇌ GDP + CMP + H+ in the cytosol. GTP:cytidine 5'-phosphotransferase (EC 2.7.1.-, 2.7.1.48), encoded by CLL_RS22700 or CLL_RS32490.
- ATP + Cytidine ⇌ ADP + CMP + H+ in the cytosol. ATP:cytidine 5'-phosphotransferase (EC 2.7.1.-, 2.7.1.213, 2.7.1.48), encoded by CLL_RS22700 or CLL_RS32490.
- H2O + H+ + Cytidine → NH3 + Uridine in the cytosol. Cytidine aminohydrolase (EC 3.5.4.5), encoded by CLL_RS31815.
- H2O + 2',3'-Cyclic UMP → H+ + 3'-UMP in the cytosol. 2',3'-Cyclic UMP 3'-nucleotidohydrolase (EC 3.1.4.16), encoded by CLL_RS18030.
- H2O + UppppU → UTP + H+ + UMP in the cytosol. P1,P4-bis(5'-uridyl)-tetraphosphate uridylohydrolase (EC 3.6.1.17), encoded by CLL_RS21945.
- H2O + 2 ATP + L-Glutamine + H2CO3 → 2 ADP + Phosphate + L-Glutamate + 2 H+ + Carbamoylphosphate in the cytosol. hydrogen-carbonate:L-glutamine amido-ligase (ADP-forming, carbamate-phosphorylating) (EC 6.3.5.5), encoded by CLL_RS17925 and CLL_RS17920.
- L-Aspartate + Carbamoylphosphate → Phosphate + H+ + N-Carbamoyl-L-aspartate in the cytosol. Carbamoyl-phosphate:L-aspartate carbamoyltransferase (EC 2.1.3.2), encoded by CLL_RS29995 or CLL_RS29990.
- NADP + Dihydrothymine ⇌ NADPH + H+ + Thymine in the cytosol. 5,6-Dihydrothymine:NADP+ oxidoreductase (EC 1.3.1.2), encoded by CLL_RS28725.
- NAD + S-Dihydroorotate → NADH + H+ + Orotate in the cytosol. (S)-dihydroorotate:NAD+ oxidoreductase (EC 1.3.1.14, 1.3.3.2), no gene assigned.
- PRPP + Orotate → PPi + H+ + Orotidylic acid in the cytosol. Orotidine-5'-phosphate:diphosphate phospho-alpha-D-ribosyl-transferase (EC 2.4.2.10), encoded by CLL_RS29965.
- H+ + Orotidylic acid → CO2 + UMP in the cytosol. orotidine-5'-phosphate carboxy-lyase (UMP-forming) (EC 4.1.1.23), encoded by CLL_RS29980.

Subsystem: Pyrimidine metabolism